One subsystem of lane122s000545_shovill (franciscozorrilla/soil_auxo), a genome-scale metabolic model of an organism or community that the file does not name: 37 reactions and 58 genes.
The model file names no subsystems; reactions are grouped by the subsystem or pathway that their identifiers have in BiGG, VMH, KEGG or MetaCyc, so a group may be only a fragment of its pathway.

- 4-Aminobutanoate [extracellular space] + H+ [extracellular space] => 4-Aminobutanoate [cytosol] + H+ [cytosol]. 4 aminobutyrate reversible transport in via proton symport, encoded by contig00005_235.
- Acetaldehyde [extracellular space] <=> Acetaldehyde [cytosol]. Acetaldehyde reversible transport, spontaneous (no gene).
- 2-Oxoglutarate [extracellular space] + H+ [extracellular space] => 2-Oxoglutarate [cytosol] + H+ [cytosol]. 2 oxoglutarate reversible transport via symport, encoded by contig00001_1149 or contig00005_115.
- L-Alanine [extracellular space] + H+ [extracellular space] => L-Alanine [cytosol] + H+ [cytosol]. L alanine reversible transport via proton symport, encoded by contig00001_383 or contig00003_972 or contig00004_75 or contig00005_99.
- L-Alanine [extracellular space] + Sodium [extracellular space] => L-Alanine [cytosol] + Sodium [cytosol]. Alanine-Sodium symporter, encoded by contig00005_99.
- L-Arginine [extracellular space] + H+ [extracellular space] => L-Arginine [cytosol] + H+ [cytosol]. L arganine reversible transport via proton symport, encoded by contig00002_242 or contig00002_701 or contig00002_946 or contig00003_71 or (contig00003_71 and contig00005_134).
- Biotin [extracellular space] + H+ [extracellular space] => Biotin [cytosol] + H+ [cytosol]. Biotin uptake, encoded by contig00003_157.
- Benzoate [extracellular space] <=> Benzoate [cytosol]. Benzoate transport (diffusion), spontaneous (no gene).
- Citrate [extracellular space] + H+ [extracellular space] => Citrate [cytosol] + H+ [cytosol]. Citrate reversible transport via symport, encoded by contig00001_485 or contig00002_800.
- CO2 [extracellular space] <=> CO2 [cytosol]. CO2 transporter via diffusion, spontaneous (no gene).
- Deoxyadenosine [extracellular space] + H+ [extracellular space] => Deoxyadenosine [cytosol] + H+ [cytosol]. Deoxyadenosine transport in via proton symport, encoded by contig00002_794.
- Deoxycytidine [extracellular space] + H+ [extracellular space] => Deoxycytidine [cytosol] + H+ [cytosol]. Deoxycytidine transport in via proton symport, encoded by contig00002_122 or contig00002_824 or contig00002_855.
- ATP [cytosol] + Deoxyribose [extracellular space] + H2O [cytosol] => ADP [cytosol] + Deoxyribose [cytosol] + H+ [cytosol] + Phosphate [cytosol]. Deoxyribose transport via ABC system, encoded by contig00002_515 and contig00002_516 and contig00002_517 and contig00002_518.
- Ethanolamine [extracellular space] <=> Ethanolamine [cytosol]. Ethanolamine transport via diffusion  extracellular, encoded by contig00002_975.
- D-Glucose [extracellular space] + H+ [extracellular space] => D-Glucose [cytosol] + H+ [cytosol]. D-glucose transport in via proton symport, encoded by contig00003_172.
- Glycolate [extracellular space] + H+ [extracellular space] => Glycolate [cytosol] + H+ [cytosol]. Glycolate transport via proton symport, reversible, encoded by contig00002_335 or contig00004_140.
- Glycerol [cytosol] <=> Glycerol [extracellular space]. Glycerol transport via channel, encoded by contig00003_53.
- Glycine [extracellular space] + H+ [extracellular space] => Glycine [cytosol] + H+ [cytosol]. Glycine reversible transport via proton symport, encoded by contig00004_383 or contig00004_42 or contig00005_99.
- Guanosine [extracellular space] + H+ [extracellular space] => Guanosine [cytosol] + H+ [cytosol]. Guanosine transport in via proton symport, encoded by contig00002_794.
- Guanine [extracellular space] + H+ [extracellular space] => Guanine [cytosol] + H+ [cytosol]. Guanine reversible transport via proton symport, encoded by contig00001_98 or contig00005_227.
- H2O [extracellular space] <=> H2O [cytosol]. H2O transport via diffusion, spontaneous (no gene).
- H+ [extracellular space] + Hypoxanthine [extracellular space] => H+ [cytosol] + Hypoxanthine [cytosol]. Hypoxanthine reversible transport via proton symport, encoded by contig00001_98 or contig00005_227.
- H+ [extracellular space] + Potassium [extracellular space] => H+ [cytosol] + Potassium [cytosol]. Potassium reversible transport  via proton symport, encoded by contig00001_506 or (contig00002_11 and contig00002_12) or (contig00003_484 and contig00003_592).
- H+ [extracellular space] + L-Lactate [extracellular space] => H+ [cytosol] + L-Lactate [cytosol]. L lactate reversible transport via proton symport, encoded by contig00002_335 or contig00004_140.
- H+ [extracellular space] + D-Mannose [extracellular space] => H+ [cytosol] + D-Mannose [cytosol]. D mannose transport in via proton symport, encoded by contig00003_172.
- H+ [extracellular space] + Sodium [cytosol] => H+ [cytosol] + Sodium [extracellular space]. Sodium proton antiporter  HNA is 11, encoded by contig00002_251 or contig00002_66 or contig00002_67 or contig00002_68 or contig00002_69 or contig00002_70 or contig00002_71 or contig00002_72 or contig00003_106 or contig00003_287 or contig00003_92.
- Ammonium [extracellular space] <=> Ammonium [cytosol]. Ammonia reversible transport, encoded by contig00002_574.
- Nitric oxide [extracellular space] <=> Nitric oxide [cytosol]. NO transport (diffusion), no gene assigned.
- Octadecenoate (n-C18:1) [extracellular space] <=> Octadecenoate (n-C18:1) [cytosol]. Octadecenoate  n C181  transport in via uniport, no gene assigned.
- H+ [extracellular space] + Phosphate [extracellular space] => H+ [cytosol] + Phosphate [cytosol]. Phosphate reversible transport via symport, encoded by contig00003_415.
- H+ [extracellular space] + (R)-Pantothenate [extracellular space] => H+ [cytosol] + (R)-Pantothenate [cytosol]. Pantothenate reversible transport via proton symport, encoded by contig00002_747.
- H+ [extracellular space] + L-Proline [extracellular space] => H+ [cytosol] + L-Proline [cytosol]. L proline reversible transport via proton symport, encoded by contig00001_1041 or contig00001_45 or contig00004_157 or contig00005_197.
- H+ [extracellular space] + Spermidine [cytosol] => H+ [cytosol] + Spermidine [extracellular space]. Spermidine transport in via proton antiport, encoded by contig00001_512 or contig00002_977.
- H+ [extracellular space] + Succinate [extracellular space] => H+ [cytosol] + Succinate [cytosol]. Succinate transport via proton symport, encoded by contig00004_291 or contig00005_115.
- H+ [extracellular space] + Uridine [extracellular space] => H+ [cytosol] + Uridine [cytosol]. Uridine transport in via proton symport, encoded by contig00002_122 or contig00002_824 or contig00002_855.
- H+ [extracellular space] + Xanthosine [extracellular space] => H+ [cytosol] + Xanthosine [cytosol]. Xanthosine transport in via proton symport, encoded by contig00002_794.
- L-Citrulline [cytosol] <=> L-Citrulline [extracellular space]. Amino Acid-Polyamine-Organocation (APC) TCDB:2.A.3.3.2, no gene assigned.

Subsystem: Transport, extracellular